Purine synthesis in Escherichia coli 83972
Subsystem of AGORA2 Escherichia coli 83972, a genome-scale metabolic model of Escherichia coli 83972, version 2.01. It holds 13 reactions and 14 genes.

1. adenylsuccinate lyase, EC 4.3.2.2
   N6-(1,2-Dicarboxyethyl)-AMP <-> AMP + Fumarate  (cytosol)
   Genes: (WP_000423742.1 or HMPREF0358_RS19030) or (HMPREF0358_RS19030 or WP_000423742.1)

2. adenylosuccinate lyase, EC 4.3.2.2
   (S)-2-[5-Amino-1-(5-phospho-D-ribosyl)imidazole-4-carboxamido]succinate <-> 5-Amino-1-(5-Phospho-D-ribosyl)imidazole-4-carboxamide + Fumarate  (cytosol)
   Genes: (WP_000423742.1 or HMPREF0358_RS19030) or (HMPREF0358_RS19030 or WP_000423742.1)

3. Phosphoribosylaminoimidazolecarboxamide Formyltransferase, EC 2.1.2.3
   10-Formyltetrahydrofolate + 5-Amino-1-(5-Phospho-D-ribosyl)imidazole-4-carboxamide <-> 5-Formamido-1-(5-phospho-D-ribosyl)imidazole-4-carboxamide + 5,6,7,8-Tetrahydrofolate  (cytosol)
   Genes: 525281.3.4717_12.peg

4. IMP Cyclohydrolase, EC 2.1.2.3, 3.5.4.10
   Water + IMP <-> 5-Formamido-1-(5-phospho-D-ribosyl)imidazole-4-carboxamide  (cytosol)
   Genes: 525281.3.4717_12.peg

5. Glutamine Phosphoribosyldiphosphate Amidotransferase, EC 2.4.2.14
   L-glutamine + Water + 5-Phospho-alpha-D-ribose 1-diphosphate -> L-glutamate + Diphosphate + 5-Phospho-beta-D-ribosylamine  (cytosol)
   Genes: 525281.3.4120.peg

6. phosphoribosylglycinamide synthetase, EC 6.3.4.13
   ATP + Glycine + 5-Phospho-beta-D-ribosylamine -> ADP + N1-(5-Phospho-D-ribosyl)glycinamide + proton + hydrogenphosphate  (cytosol)
   Genes: 525281.3.4718.peg

7. phosphoribosylglycinamide formyltransferase, irreversible, EC 2.1.2.2
   10-Formyltetrahydrofolate + N1-(5-Phospho-D-ribosyl)glycinamide -> N2-Formyl-N1-(5-phospho-D-ribosyl)glycinamide + proton + 5,6,7,8-Tetrahydrofolate  (cytosol)
   Genes: 525281.3.4273_3.peg

8. Phosphoribosylformylglycinamidine Synthase, EC 6.3.5.3
   ATP + N2-Formyl-N1-(5-phospho-D-ribosyl)glycinamide + L-glutamine + Water -> ADP + 2-(Formamido)-N1-(5-phospho-D-ribosyl)acetamidine + L-glutamate + proton + hydrogenphosphate  (cytosol)
   Genes: 525281.3.4331_5_6.peg or 525281.3.4331_5_6.peg

9. phosphoribosylaminoimidazole synthase, EC 6.3.3.1
   ATP + 2-(Formamido)-N1-(5-phospho-D-ribosyl)acetamidine -> ADP + 5-amino-1-(5-phospho-D-ribosyl)imidazole + 2 proton + hydrogenphosphate  (cytosol)
   Genes: 525281.3.4272_8.peg

10. Phosphoribosylaminoimidazole carboxylase, EC 4.1.1.21
   5-amino-1-(5-phospho-D-ribosyl)imidazole + ATP + Bicarbonate -> 5-amino-1-(5-phospho-D-ribosyl)imidazole-4-carboxylate + ADP + proton + hydrogenphosphate  (cytosol)
   Genes: 525281.3.2386_22.peg or 525281.3.2387_9.peg

11. phosphoribosylaminoimidazolesuccinocarboxamide synthase, EC 6.3.2.6
   5-amino-1-(5-phospho-D-ribosyl)imidazole-4-carboxylate + L-aspartate + ATP -> (S)-2-[5-Amino-1-(5-phospho-D-ribosyl)imidazole-4-carboxamido]succinate + ADP + proton + hydrogenphosphate  (cytosol)
   Genes: 525281.3.4259_10.peg

12. GAR transformylase-T, EC 2.1.2.-
   ATP + Formate + N1-(5-Phospho-D-ribosyl)glycinamide -> ADP + N2-Formyl-N1-(5-phospho-D-ribosyl)glycinamide + proton + hydrogenphosphate  (cytosol)
   Genes: HMPREF0358_RS22575 or WP_000173466.1

13. Insosine Kinase, EC 2.7.1.73
   ATP + Inosine -> ADP + proton + IMP  (cytosol)
   Genes: HMPREF0358_RS12085